One subsystem of PneurophiliaMK1 (maureencarey/paradigm), a genome-scale metabolic model of an organism or community that the file does not name: 5 reactions and 5 genes.
The model file names no subsystems; reactions are grouped by the subsystem or pathway that their identifiers have in BiGG, VMH, KEGG or MetaCyc, so a group may be only a fragment of its pathway.

1. 2-Oxobutanoate dehydrogenase, cytosolic
   2-Oxobutanoate + Coenzyme A + Nicotinamide adenine dinucleotide → CO2 + Nicotinamide adenine dinucleotide - reduced + Propanoyl-CoA  (cytoplasm)
   Genes: M153_1780006516-t31_1-p1 and M153_2350009583-t31_1-p1

2. Acetyl-CoA:glycine C-acetyltransferase, EC 2.3.1.29, 2.3.1.37
   Acetyl-CoA + Glycine → L-2-Amino-3-oxobutanoate + Coenzyme A + H+  (cytoplasm)
   Genes: M153_880007894-t31_1-p1

3. 5 aminolevulinate synthase, EC 2.3.1.37
   Glycine + H+ + Succinyl-CoA → 5-Amino-4-oxopentanoate + CO2 + Coenzyme A  (cytoplasm)
   Genes: M153_4900002287-t31_1-p1

4. Glycolate dehydrogenase
   Oxidized ferredoxin + Glycolate → Reduced ferredoxin + Glyoxylate  (cytoplasm)
   Genes: M153_16050001744-t31_1-p1

5. Amine oxidase, glyoxysomal, EC 1.4.3.6, 1.4.3.21, 1.4.3.4
   Aminoacetone + H2O + H+ + O2 → Hydrogen peroxide + Methylglyoxal + Ammonium  (cytoplasm)

Genes: M153_1780006516-t31_1-p1, M153_2350009583-t31_1-p1, M153_880007894-t31_1-p1, M153_4900002287-t31_1-p1, M153_16050001744-t31_1-p1

Subsystem: Glycine, serine and threonine metabolism